Histidine metabolism in Ligilactobacillus salivarius
Subsystem of Lactobacillus salivarius JCM1046 (Tjmoutinho/Lactobacillus), a genome-scale metabolic model of Ligilactobacillus salivarius. It holds 4 reactions and 4 genes.
The model file names no subsystems; reactions are grouped by the subsystem or pathway that their identifiers have in BiGG, VMH, KEGG or MetaCyc, so a group may be only a fragment of its pathway.

1. N-Formyl-L-aspartate amidohydrolase, EC 3.5.1.15, 3.5.1.8
   H2O + N-Formyl-L-aspartate <=> L-Aspartate + Formate  (cytosol)
   Genes: 1624_._19_._peg_._1540

2. N-Formimino-L-glutamate formiminohydrolase, EC 3.5.3.8
   L-Glutamate + Formamide => H2O + N-Formimino-L-glutamate  (cytosol)
   Genes: 1624_._19_._peg_._695

3. 5-Formiminotetrahydrofolate:L-glutamate N-formiminotransferase, EC 2.1.2.5
   L-Glutamate + 5-Formiminotetrahydrofolate <=> Tetrahydrofolate + N-Formimino-L-glutamate  (cytosol)
   Genes: 1624_._19_._peg_._633

4. D-erythro-1-(Imidazol-4-yl)glycerol 3-phosphate hydro-lyase, EC 4.2.1.19
   D-erythro-imidazol-glycerol-phosphate => H2O + imidazole acetol-phosphate  (cytosol)
   Genes: 1624_._19_._peg_._30